C_symbiosum (DriesClose/Validation-PaRMMoSaHN): glycine betaine degradation II (mammalian)
Organism: an organism or community that the file does not name
4 reactions and 2 genes.

reaction | equation | compartment | EC | gene rule | PMID
Trimethylaminoacetate:L-homosysteine S-methyltransferase | Homocysteine + BET -> L-Methionine + Dimethylglycine | cytosol | 2.1.1.5 | NOEMGP_19250 | -
dimethylglycine dehydrogenase | H2O + H+ + FAD + Dimethylglycine <-> Formaldehyde + FADH2 + Sarcosine | cytosol | 1.5.8.4 | NOEMGP_14245 | -
5,10-Methylenetetrahydrofolate:glycine hydroxymethyltransferase | H2O + Glycine + 5-10-Methylenetetrahydrofolate <-> L-Serine + Tetrahydrofolate | cytosol | 2.1.2.1 | - | -
5,10-methylenetetrahydromethanopterin:glycine hydroxymethyltransferase | L-Serine + H4MPT -> H2O + Glycine + 5,10-Methylenetetrahydromethanopterin | cytosol | 2.1.2.1 | - | - Closed in the default model.